Cardiolipin Biosynthesis CL(15:1(11Z)/15:1(11Z)/16:0/18:1(9Z)) (PW011829)

Organism: Saccharomyces cerevisiae S288C
Source: YMDB

Reactions of these enzymes among the pathway's metabolites
1. PA(15:1(11Z)/15:1(11Z)) + Hydrogen Ion + Cytidine triphosphate => Pyrophosphate + CDP-DG(15:1(11Z)/15:1(11Z)); enzyme: Phosphatidate cytidylyltransferase (CDS1), Phosphatidate cytidylyltransferase, mitochondrial (TAM41)
2. CDP-DG(15:1(11Z)/15:1(11Z)) + Glycerol 3-phosphate => PGP(15:1(11Z)/15:1(11Z)) + Hydrogen Ion + Cytidine monophosphate; enzyme: CDP-diacylglycerol--glycerol-3-phosphate 3-phosphatidyltransferase (PGS1)
3. PGP(15:1(11Z)/15:1(11Z)) + Water => Phosphate + PG(15:1(11Z)/15:1(11Z)); enzyme: Phosphatidylglycerophosphatase GEP4, mitochondrial (GEP4)
4. PG(15:1(11Z)/15:1(11Z)) + CDP-DG(16:0/18:1(9Z)) => Cytidine monophosphate + Hydrogen Ion + CL(15:1(11Z)/15:1(11Z)/16:0/18:1(9Z)); enzyme: Cardiolipin synthase (CRD1)
5. CL(15:1(11Z)/15:1(11Z)/16:0/18:1(9Z)) => 1-MLCL(0:0/16:0/16:0/16:0); enzyme: Cld1p (N1P9W4)
6. 2-MLCL(16:0/16:0/16:0/0:0) => CL(15:1(11Z)/15:1(11Z)/16:0/18:1(9Z)); enzyme: Taz1p (N1NWI7)

Proteins
Probable 1-acyl-sn-glycerol-3-phosphate acyltransferase (SLC1, YDL052C, P33333); Glycerol-3-phosphate O-acyltransferase 1 (GPT1, YBL011W, P32784); Glycerol-3-phosphate O-acyltransferase 2 (GPT2, YKR067W, P36148); Lysophospholipid acyltransferase (ALE1, YOR175C, Q08548); CDP-diacylglycerol--glycerol-3-phosphate 3-phosphatidyltransferase (PGS1, YCL004W, P25578); Phosphatidate cytidylyltransferase (CDS1, YBR029C, P38221); Cardiolipin synthase (CRD1, YDL142C, Q07560); Lipase 5 (TGL5, YOR081C, Q12043); Lipase 4 (TGL4, YKR089C, P36165); Phosphatidylglycerophosphatase GEP4, mitochondrial (GEP4, YHR100C, P38812); Taz1p (N1NWI7); Cld1p (N1P9W4); Mitochondrial distribution and morphology protein 35 (MDM35, YKL053C-A, O60200); Mitochondrial distribution and morphology protein 10 (MDM10, YAL010C, P18409); Maintenance of mitochondrial morphology protein 1 (MMM1, YLL006W, P41800); Mitochondrial distribution and morphology protein 34 (MDM34, YGL219C, P53083); Phosphatidate cytidylyltransferase, mitochondrial (TAM41, YGR046W, P53230); Protein UPS1, mitochondrial (UPS1, YLR193C, Q05776); Lysophosphatidic acid:oleoyl-CoA acyltransferase 1 (LOA1, YPR139C, Q06508); Mitochondrial distribution and morphology protein 12 (MDM12, YOL009C, Q92328)

Metabolites
Coenzyme A; Glycerol 3-phosphate; Pyrophosphate; LPA(16:0/0:0); Cytidine triphosphate; Palmityl-CoA; Dihydroxyacetone phosphate; Cytidine monophosphate; NADPH; NADP; hexadec-2-enoyl-CoA; palmitoyl-CoA; hydron; water; phosphate; PA(16:0/16:1(9Z)); CL(15:1(11Z)/15:1(11Z)/16:0/18:1(9Z)); 1-MLCL(0:0/16:0/16:0/16:0); 2-MLCL(16:0/16:0/16:0/0:0); CDP-DG(15:1(11Z)/15:1(11Z)); CDP-DG(16:0/18:1(9Z)); PA(15:1(11Z)/15:1(11Z)); PGP(15:1(11Z)/15:1(11Z)); PG(15:1(11Z)/15:1(11Z)); Glycerone phosphate